A KEGG organism pathway
Organism: Arthrobacter sp. U41 (Prokaryotes > Bacteria > Actinomycetota > Arthrobacter)
Genes are placed on KEGG's reference pathway by orthology. The organism may not use every step.

[Reaction sequence 1]
1) L-Glutamate => L-Glutamyl 5-phosphate. ATP + L-Glutamate <=> ADP + L-Glutamyl 5-phosphate (R00239, EC 2.7.2.11). Catalysed by glutamate 5-kinase: ASPU41_17650.
2) L-Glutamyl 5-phosphate => L-Glutamate 5-semialdehyde. L-Glutamate 5-semialdehyde + Orthophosphate + NADP+ <=> L-Glutamyl 5-phosphate + NADPH + H+ (R03313, EC 1.2.1.41). Catalysed by glutamate-5-semialdehyde dehydrogenase: ASPU41_17645.
3) L-Glutamate 5-semialdehyde <=> (S)-1-Pyrroline-5-carboxylate. L-Glutamate 5-semialdehyde <=> (S)-1-Pyrroline-5-carboxylate + H2O (R03314). Non-enzymatic.
4) (S)-1-Pyrroline-5-carboxylate <=> L-Proline. L-Proline + NADP+ <=> (S)-1-Pyrroline-5-carboxylate + NADPH + H+ (R01251, EC 1.5.1.2). Catalysed by pyrroline-5-carboxylate reductase: ASPU41_02545.

[Reaction sequence 2]
1) L-Proline => (S)-1-Pyrroline-5-carboxylate. L-Proline + Quinone <=> (S)-1-Pyrroline-5-carboxylate + Hydroquinone (R01253, EC 1.5.5.2). Catalysed by RHH-type transcriptional regulator, proline utilization regulon repressor / proline dehydrogenase / delta 1-pyrroline-5-carboxylate dehydrogenase: ASPU41_04510.
2) (S)-1-Pyrroline-5-carboxylate <=> L-Glutamate 5-semialdehyde. L-Glutamate 5-semialdehyde <=> (S)-1-Pyrroline-5-carboxylate + H2O (R03314). Non-enzymatic.
3) L-Glutamate 5-semialdehyde => L-Glutamate. L-Glutamate 5-semialdehyde + NADP+ + H2O <=> L-Glutamate + NADPH + H+ (R13148, EC 1.2.1.88). Catalysed by RHH-type transcriptional regulator, proline utilization regulon repressor / proline dehydrogenase / delta 1-pyrroline-5-carboxylate dehydrogenase: ASPU41_04510.

[Further reactions]
* N4-Acetylaminobutanal => 4-Acetamidobutanoate. N4-Acetylaminobutanal + NAD+ + H2O <=> 4-Acetamidobutanoate + NADH + H+ (R05050, EC 1.2.1.3). Catalysed by aldehyde dehydrogenase (NAD+): ASPU41_06410, ASPU41_17545.
* (S)-1-Pyrroline-5-carboxylate <=> L-Proline. L-Proline + NAD+ <=> (S)-1-Pyrroline-5-carboxylate + NADH + H+ (R01248, EC 1.5.1.2). Catalysed by pyrroline-5-carboxylate reductase: ASPU41_02545.
* 4-Guanidinobutanamide => 4-Guanidinobutanoate. 4-Guanidinobutanamide + H2O <=> 4-Guanidinobutanoate + Ammonia (R03180, EC 3.5.1.4). Catalysed by amidase: ASPU41_06770, amiE (ASPU41_20730).
* Putrescine => 4-Aminobutyraldehyde. Putrescine + Oxygen + H2O <=> 4-Aminobutyraldehyde + Ammonia + Hydrogen peroxide (R01151, EC 1.4.3.10). Catalysed by putrescine oxidase: ASPU41_05835.
* 4-Aminobutyraldehyde => 4-Aminobutanoate. 4-Aminobutyraldehyde + NADP+ + H2O <=> 4-Aminobutanoate + NADPH + H+ (R01986, EC 1.2.1.3). Catalysed by aldehyde dehydrogenase (NAD+): ASPU41_06410, ASPU41_17545.
* 4-Aminobutyraldehyde => 4-Aminobutanoate. 4-Aminobutyraldehyde + NAD+ + H2O <=> 4-Aminobutanoate + NADH + H+ (R02549, EC 1.2.1.3). Catalysed by aldehyde dehydrogenase (NAD+): ASPU41_06410, ASPU41_17545.
* Creatine => Urea + Sarcosine. Creatine + H2O <=> Sarcosine + Urea (R01566, EC 3.5.3.3). Catalysed by creatinase: ASPU41_21240.
* Creatinine <=> Creatine. Creatinine + H2O <=> Creatine (R01884, EC 3.5.2.10). Catalysed by creatinine amidohydrolase: ASPU41_03670.
* N-Methylhydantoin <=> N-Carbamoylsarcosine. ATP + N-Methylhydantoin + 2 H2O <=> ADP + Orthophosphate + N-Carbamoylsarcosine (R03187, EC 3.5.2.14). Catalysed by N-methylhydantoinase A: ASPU41_08150.
* L-Glutamate 5-semialdehyde => L-Glutamate. L-Glutamate 5-semialdehyde + NAD+ + H2O <=> L-Glutamate + NADH + H+ (R00245, EC 1.2.1.88). Catalysed by RHH-type transcriptional regulator, proline utilization regulon repressor / proline dehydrogenase / delta 1-pyrroline-5-carboxylate dehydrogenase: ASPU41_04510.
* (S)-1-Pyrroline-5-carboxylate => L-Glutamate. (S)-1-Pyrroline-5-carboxylate + NAD+ + 2 H2O <=> L-Glutamate + NADH + H+ (R00707, EC 1.2.1.88). Catalysed by RHH-type transcriptional regulator, proline utilization regulon repressor / proline dehydrogenase / delta 1-pyrroline-5-carboxylate dehydrogenase: ASPU41_04510.
* L-1-Pyrroline-3-hydroxy-5-carboxylate => Hydroxyproline. Hydroxyproline + NAD+ <=> L-1-Pyrroline-3-hydroxy-5-carboxylate + NADH + H+ (R03291, EC 1.5.1.2). Catalysed by pyrroline-5-carboxylate reductase: ASPU41_02545.
* L-1-Pyrroline-3-hydroxy-5-carboxylate => Hydroxyproline. Hydroxyproline + NADP+ <=> L-1-Pyrroline-3-hydroxy-5-carboxylate + NADPH + H+ (R03293, EC 1.5.1.2). Catalysed by pyrroline-5-carboxylate reductase: ASPU41_02545.
* L-4-Hydroxyglutamate semialdehyde => L-erythro-4-Hydroxyglutamate. L-erythro-4-Hydroxyglutamate + NADH + H+ <=> L-4-Hydroxyglutamate semialdehyde + NAD+ + H2O (R05051, EC 1.2.1.88). Catalysed by RHH-type transcriptional regulator, proline utilization regulon repressor / proline dehydrogenase / delta 1-pyrroline-5-carboxylate dehydrogenase: ASPU41_04510.
* L-erythro-4-Hydroxyglutamate => (4R)-4-Hydroxy-2-oxoglutarate. L-erythro-4-Hydroxyglutamate + 2-Oxoglutarate <=> (4R)-4-Hydroxy-2-oxoglutarate + L-Glutamate (R05052, EC 2.6.1.1). Catalysed by aspartate aminotransferase: ASPU41_00960, ASPU41_12305; aspartate aminotransferase: ASPU41_01750.
* L-1-Pyrroline-3-hydroxy-5-carboxylate => L-erythro-4-Hydroxyglutamate. L-1-Pyrroline-3-hydroxy-5-carboxylate + NAD+ + 2 H2O <=> L-erythro-4-Hydroxyglutamate + NADH + H+ (R04444, EC 1.2.1.88). Catalysed by RHH-type transcriptional regulator, proline utilization regulon repressor / proline dehydrogenase / delta 1-pyrroline-5-carboxylate dehydrogenase: ASPU41_04510.
* L-1-Pyrroline-3-hydroxy-5-carboxylate => L-erythro-4-Hydroxyglutamate. L-1-Pyrroline-3-hydroxy-5-carboxylate + NADP+ + 2 H2O <=> L-erythro-4-Hydroxyglutamate + NADPH + H+ (R04445, EC 1.2.1.88). Catalysed by RHH-type transcriptional regulator, proline utilization regulon repressor / proline dehydrogenase / delta 1-pyrroline-5-carboxylate dehydrogenase: ASPU41_04510.
* Peptide => L-Proline. Peptide + H2O <=> L-Proline + Peptide (R00135, EC 3.4.11.5). Catalysed by proline iminopeptidase: ASPU41_16745.

[Other genes on the map]
* ASPU41_09765: agmatinase [K25365; EC 3.5.3.7, 3.5.3.10]

This pathway is Arginine and proline metabolism - Arthrobacter sp. U41.
KEGG pathway aru00330
Class: Metabolism > Amino acid metabolism

[Modules complete in this genome]
* Proline biosynthesis, glutamate => proline (M00015)
* Proline degradation, proline => glutamate (M00970)
